Reactions with no subsystem in an organism or community that the file does not name (part 3 of 6)
Subsystem of iAL1006_M (Fxe/biomodels), a genome-scale metabolic model of an organism or community that the file does not name. It holds 1154 reactions and 917 genes.

355. C-4 sterol methyl oxidase (ERG25) (r1135)
   4-methylcholesta-8,24-diene-3-ol + 3 NADPH + 3 O2 → cholesta-8,24-dien-3-ol-4-carboxylate + 3 NADP(+)  (cytosol)
   Genes: Pc21g21280

356. C-4 sterol decarboxylase (ERG26) (r1121)
   cholesta-8,24-dien-3-ol-4-carboxylate → CO2 + zymosterol  (cytosol)
   Genes: Pc12g00300

357. S-adenosyl-L-methionine:zymosterol C-methyltransferase (r1129)
   S-adenosyl-L-methionine + zymosterol → fecosterol + S-adenosyl-L-homocysteine  (cytosol)
   Genes: Pc12g14840

358. C-8 sterol isomerase (ERG1) (r1122)
   fecosterol ⇌ episterol  (cytosol)
   Genes: Pc16g08670

359. C-5 sterol desaturase (ERG3) (r1123)
   episterol + NADPH + O2 → 5,7,24(28)-ergostatrienol + 2 H2O + NADP(+)  (cytosol)
   Genes: Pc12g04600 or Pc22g15220

360. C-22 sterol desaturase (ERG5) (r1131)
   5,7,24(28)-ergostatrienol + NADPH + O2 → 5,7,22,24(28)-ergostatetraenol + 2 H2O + NADP(+)  (cytosol)
   Genes: Pc16g08330 or Pc22g07520

361. ergosterol:NADP+ D24(241)-oxidoreductase (r1132)
   5,7,22,24(28)-ergostatetraenol + NADPH → ergosterol + NADP(+)  (cytosol)
   Genes: Pc20g13170 or Pc13g12750 or Pc22g11560

362. sterol O-acyltransferase (r1124)
   diglycerides + ergosterol → ergosterol ester + monoglycerides  (cytosol)
   Genes: Pc13g05460

363. sterol esterase (r1125)
   ergosterol ester + H2O → ergosterol + free fatty acids  (cytosol)
   Genes: Pc21g17340

364. long-chain-fatty-acid-CoA ligase (r1010)
   ATP + CoA + free fatty acids → acyl-CoA + AMP + diphosphate  (cytosol)
   Genes: Pc22g19950 or Pc21g09470 or Pc21g23730

365. 1-acylglycerol acylhydrolase (r0244)
   H2O + monoglycerides → free fatty acids + glycerol  (cytosol)

366. alcohol oxidase (r0253)
   glycerol + O2 → D-glyceraldehyde + H2O2  (cytosol)
   Genes: Pc12g09950

367. glycerol:NADP+ oxidoreductase (r0256)
   D-glyceraldehyde + NADPH → glycerol + NADP(+)  (cytosol)
   Genes: Pc20g04010 or Pc16g00450 or Pc21g12260 or Pc18g00530

368. glycerol:NAD+ 2-oxidoreductase (r0251)
   glycerol + NAD(+) → glycerone + NADH  (cytosol)
   Genes: Pc16g05650 or Pc12g04240

369. glycerol dehydrogenase (NADP) (r0252)
   glycerone + NADPH → glycerol + NADP(+)  (cytosol)
   Genes: Pc22g04850 or Pc22g20340

370. ATP:glycerol 3-phosphotransferase (r0257)
   ATP + glycerol → ADP + glycerol monophosphate  (cytosol)
   Genes: Pc22g06070 or Pc22g13330

371. sn-glycerol-3-phosphate phosphohydrolase (r0242)
   glycerol monophosphate + H2O → glycerol + phosphate  (cytosol)
   Genes: Pc16g04170

372. alcohol oxidase (r0254)
   glycerol + O2 → glycerone + H2O2  (cytosol)
   Genes: Pc12g09950

373. CDP-diacylglycerol:sn-glycerol-3-phosphate 3-phosphatidyltransferase (r0299)
   CDP-diacylglycerols + glycerol monophosphate → CMP + phosphatidylglycerophosphate  (cytosol)
   Genes: Pc21g17630

374. phosphatidylglycerophosphate phosphohydrolase (r0300)
   H2O + phosphatidylglycerophosphate → phosphatidylglycerol + phosphate  (cytosol)

375. phosphatidylglycerol cholinephosphohydrolase (r0310)
   H2O + phosphatidylglycerol → diglycerides + glycerol monophosphate  (cytosol)
   Genes: Pc14g00170 or Pc13g04700 or Pc15g01880 or Pc12g15500

376. UDPgalactose:1,2-diacylglycerol 3-beta-D-galactosyltransferase (r0249)
   D-galactosyldiacylglycerol + UDP ⇌ diglycerides + UDP-D-galactose  (cytosol)

377. 1,2-diacyl-sn-glycerol acylhydrolase (r0248)
   diglycerides + H2O → free fatty acids + monoglycerides  (cytosol)
   Genes: Pc21g17340 or Pc16g00680 or Pc21g06680 or Pc21g14620 or Pc22g13790 or Pc22g21620 or Pc20g14830 or Pc22g24120

378. UDP-glucose 4-epimerase (r0227)
   UDP-D-galactose ⇌ UDP-glucose  (cytosol)
   Genes: Pc20g06140 or Pc21g10370

379. glycogen synthase (r0208)
   glycogenin + UDP-glucose → alpha-D-glucosylglycogenin + UDP  (cytosol)
   Genes: Pc21g15690 and Pc18g02120

380. 1,4-alpha-glucan branching enzyme (r0209)
   alpha-D-glucosylglycogenin → glycogen + glycogenin  (cytosol)
   Genes: Pc21g10060

381. alpha-amylase (r0217)
   glycogen + H2O → alpha-D-glucose  (cytosol)
   Genes: Pc06g01090 or Pc22g12340 or Pc21g10550 or Pc16g06140 or Pc16g06150 or Pc12g06430 or Pc16g00630

382. ATP:alpha-D-glucose 6-phosphotransferase (r0004)
   ATP + alpha-D-glucose → ADP + alpha-D-glucose 6-phosphate  (cytosol)
   Genes: Pc20g13040 or Pc22g08480 or Pc21g02550 or Pc21g20770

383. alpha-D-glucose 6-phosphate ketol-isomerase (r0008)
   alpha-D-glucose 6-phosphate ⇌ beta-D-glucose 6-phosphate  (cytosol)
   Genes: Pc22g19730

384. beta-D-glucose 6-phosphate ketol-isomerase (r0007)
   beta-D-fructofuranose 6-phosphate ⇌ beta-D-glucose 6-phosphate  (cytosol)
   Genes: Pc22g19730

385. UDP-glucose:D-glucose-6-phosphate 1-alpha-D-glucosyltransferase (r0193)
   alpha-D-glucose 6-phosphate + UDP-glucose → alpha,alpha'-trehalose 6-phosphate + UDP  (cytosol)
   Genes: Pc21g04930 and Pc18g06330 and Pc20g06250 and Pc20g06250 and Pc21g01370 and Pc24g00740 and Pc12g14360 and Pc19g00140 and Pc20g08480 and Pc22g02020

386. trehalose-6-phosphate phosphohydrolase (r0194)
   H2O + alpha,alpha'-trehalose 6-phosphate → phosphate + alpha,alpha-trehalose  (cytosol)
   Genes: Pc20g08480

387. alpha,alpha-trehalose glucohydrolase (r0195)
   H2O + alpha,alpha-trehalose → 2 alpha-D-glucose  (cytosol)
   Genes: Pc22g03670

388. D-glucose 1-epimerase (r0003)
   alpha-D-glucose ⇌ beta-D-glucose  (cytosol)
   Genes: Pc20g08410 or Pc20g09570 or Pc13g14400

389. spontaneous conversion (r0002)
   2 alpha-D-glucose ⇌ 2 beta-D-glucose  (cytosol)

390. ATP:beta-D-glucose 6-phosphotransferase (r0005)
   ATP + beta-D-glucose → ADP + beta-D-glucose 6-phosphate  (cytosol)
   Genes: Pc22g23550

391. beta-D-glucose:oxygen 1-oxidoreductase (r0042)
   D-glucono-1,5-lactone + H2O2 ⇌ O2 + beta-D-glucose  (cytosol)
   Genes: Pc20g09560

392. maltose alpha-D-glucosylmutase (r0222)
   alpha,alpha-trehalose ⇌ maltose  (cytosol)
   Genes: Pc18g00270

393. amylo-1,6-glucosidase (r0212)
   maltose + maltotriose → maltotetraose + beta-D-glucose  (cytosol)
   Genes: Pc22g22120

394. glycogen phosphorylase (r0210)
   maltotetraose + phosphate → alpha-D-glucose 1-phosphate + maltotriose  (cytosol)
   Genes: Pc13g11660

395. alpha-D-glucose 1-phosphate 1,6-phosphomutase (r0229)
   alpha-D-glucose 1-phosphate ⇌ alpha-D-glucose 6-phosphate  (cytosol)
   Genes: Pc18g01390 or Pc20g04410

396. 1D-myo-inositol-3-phosphate lyase (isomerizing) (r0531)
   alpha-D-glucose 6-phosphate → 1D-myo-inositol 3-phosphate  (cytosol)
   Genes: Pc22g25050

397. 1D-myo-inositol 3-phosphate phosphohydrolase (r0532)
   H2O + 1D-myo-inositol 3-phosphate → myo-inositol + phosphate  (cytosol)
   Genes: Pc14g00790 or Pc13g08390

398. myo-inositol 2-dehydrogenase (r0535)
   myo-inositol + NAD(+) → 2-inosose + NADH  (cytosol)
   Genes: Pc21g07750

399. myo-Inositol:oxygen oxidoreductase (r0533)
   myo-inositol + O2 → D-glucuronate + H2O  (cytosol)
   Genes: Pc22g20330

400. CDP-diacylglycerol:myo-inositol 3-phosphatidyltransferase (r0258)
   CDP-diacylglycerols + myo-inositol → CMP + 1-phosphatidyl-1D-myo-inositols  (cytosol)

401. 1-phosphatidyl-D-myo-inositol inositolphosphohydrolase (r0311)
   H2O + 1-phosphatidyl-1D-myo-inositols → diglycerides + 1D-myo-inositol 1-phosphate  (cytosol)
   Genes: Pc14g00170 or Pc13g04700 or Pc15g01880 or Pc12g15500 or Pc22g05150

402. 1D-myo-inositol 1-phosphate phosphohydrolase (r0536)
   H2O + 1D-myo-inositol 1-phosphate → myo-inositol + phosphate  (cytosol)
   Genes: Pc14g00790 or Pc13g08390

403. phosphatidylinositol 4-kinase (r0537)
   ATP + 1-phosphatidyl-1D-myo-inositols → ADP + 1-phosphatidyl-1D-myo-inositol 4-phosphate  (cytosol)
   Genes: Pc20g09090

404. ATP:1-phosphatidyl-1D-myo-inositol-4-phosphate 5-phosphotransferase (r0538)
   ATP + 1-phosphatidyl-1D-myo-inositol 4-phosphate → ADP + 1-phosphatidyl-D-myo-inositol 4,5-bisphosphate  (cytosol)
   Genes: Pc20g07880

405. ATP:1-phosphatidyl-1D-myo-inositol 3-phosphotransferase (r0539)
   ATP + 1-phosphatidyl-1D-myo-inositols → ADP + 1-phosphatidyl-1D-myo-inositol 3-phosphate  (cytosol)
   Genes: Pc21g00590

406. IPC synthase, mannosyl diphosphorylinositol ceramide synthase (r0284)
   cerebrin 2 + 1-phosphatidyl-1D-myo-inositols → inositol phosphorylceramide  (cytosol)
   Genes: Pc12g15520

407. mannosylinositol phosphorylceramide (MIPC) synthase (r0285)
   GDP-mannose + inositol phosphorylceramide → GDP + mannose-inositol-P-ceramide  (cytosol)
   Genes: Pc12g06590 and Pc20g11710

408. mannosylinositol phosphorylceramide (MIPC) synthase (r0286)
   GDP-mannose + mannose-inositol-P-ceramide → di-mannosyl-inositol-P-ceramide + GDP  (cytosol)
   Genes: Pc12g06590 and Pc20g11710

409. galactosyltransferase (r0287)
   di-mannosyl-inositol-P-ceramide + UDP-D-galactose → galactosyl-dimannosyl-inositol-P-ceramide + UDP  (cytosol)
   Genes: Pc20g07350

410. galactosyltransferase (r0288)
   galactosyl-dimannosyl-inositol-P-ceramide + UDP-D-galactose → digalactosyl-dimannosyl-inositol-P-ceramide + UDP  (cytosol)
   Genes: Pc20g07350

411. galactosyltransferase (r0289)
   digalactosyl-dimannosyl-inositol-P-ceramide + UDP-D-galactose → trigalactosyldimannosylinositol-P-ceramide + UDP  (cytosol)
   Genes: Pc20g07350

412. phospholipid formation (mmol/g) (r1460)
   0.04314 cardiolipin + 0.3783 phosphatidylcholines + 0.85994 phosphatidylethanolamines + 0.00887 phosphatidylserine + 0.00012 trigalactosyldimannosylinositol-P-ceramide → phospholipids  (cytosol)

413. alpha-D-glucose 6-phosphate ketol-isomerase (r0006)
   alpha-D-glucose 6-phosphate ⇌ beta-D-fructofuranose 6-phosphate  (cytosol)
   Genes: Pc22g19730

414. phosphofructokinase (r0009)
   ATP + beta-D-fructofuranose 6-phosphate → ADP + beta-D-fructofuranose 1,6-bisphosphate  (cytosol)
   Genes: Pc12g13500

415. fructose-1,6-bisphosphatase (r0017)
   beta-D-fructofuranose 1,6-bisphosphate + H2O → beta-D-fructofuranose 6-phosphate + phosphate  (cytosol)
   Genes: Pc22g05750

416. D-mannose-6-phosphate aldose-ketose-isomerase (r0178)
   beta-D-fructofuranose 6-phosphate ⇌ D-mannose 6-phosphate  (cytosol)
   Genes: Pc13g12020 or Pc13g08170

417. D-mannose 6-phosphate 1,6-phosphomutase (r0184)
   D-mannose 1-phosphate ⇌ D-mannose 6-phosphate  (cytosol)
   Genes: Pc14g01430

418. ATP:D-fructose-6-phosphate 2-phosphotransferase (r0182)
   ATP + beta-D-fructofuranose 6-phosphate → ADP + D-fructose 2,6-bisphosphate  (cytosol)
   Genes: Pc22g11450 or Pc12g04520

419. beta-D-fructose-2,6-bisphosphate 2-phosphohydrolase (r0183)
   D-fructose 2,6-bisphosphate + H2O → beta-D-fructofuranose 6-phosphate + phosphate  (cytosol)
   Genes: Pc20g01550

420. D-mannitol-1-phosphate:NAD+ 5-oxidoreductase (r0180)
   D-mannitol 1-phosphate + NAD(+) ⇌ beta-D-fructofuranose 6-phosphate + NADH  (cytosol)
   Genes: Pc22g20800

421. D-fructose-6-phosphate D-erythrose-4-phosphate-lyase (adding phosphate; acetyl-phosphate-forming) (r0040)
   beta-D-fructofuranose 6-phosphate + phosphate → acetyl phosphate + D-erythrose 4-phosphate + H2O  (cytosol)
   Genes: Pc18g00660

422. phosphoenolpyruvate:D-erythrose-4-phosphate C-(1-carboxyvinyl)transferase (phosphate hydrolysing, 2-carboxy-2-oxoethyl-forming) (r0693)
   D-erythrose 4-phosphate + H2O + phosphoenolpyruvate → 2-dehydro-3-deoxy-D-arabino-heptonate 7-phosphate + phosphate  (cytosol)
   Genes: Pc21g04710 or Pc22g22180 or Pc18g02920

423. 2-dehydro-3-deoxy-D-arabino-heptonate 7-phosphate phosphate-lyase (cyclyzing) (r0694)
   2-dehydro-3-deoxy-D-arabino-heptonate 7-phosphate → 3-dehydroquinate + phosphate  (cytosol)
   Genes: Pc16g12160

424. L-quinate:NAD+ 3-oxidoreductase (r0697)
   3-dehydroquinate + NADH ⇌ NAD(+) + quinate  (cytosol)
   Genes: Pc13g08380

425. L-iditol:NAD+ 2-oxidoreductase (r0176)
   L-iditol + NAD(+) → NADH + L-sorbose  (cytosol)
   Genes: Pc16g12970

426. D-sorbitol dehydrogenase (acceptor) (r0177)
   NADH + L-sorbose → NAD(+) + D-sorbitol  (cytosol)
   Genes: Pc16g12970

427. conversion between NAD(+) and NADH (freeNADH)
   NAD(+) → NADH  (cytosol) Closed in the default model.

428. D-arabinose:NAD+ 1-oxidoreductase (r0169)
   D-arabinose + NAD(+) → D-arabinono-1,4-lactone + NADH  (cytosol)
   Genes: Pc16g05650 or Pc12g04240

429. 2-deoxy-D-gluconate:NAD+ 3-oxidoreductase (r0162)
   2-deoxy-D-gluconic acid + NAD(+) ⇌ 3-dehydro-2-deoxy-D-gluconate + NADH  (cytosol)
   Genes: Pc16g12940

430. L-arabinitol:NAD+ 4-oxidoreductase (L-xylulose-forming) (r0166)
   L-arabinitol + NAD(+) ⇌ L-xylulose + NADH  (cytosol)
   Genes: Pc14g00190 or Pc21g23190

431. N6-(L-1,3-dicarboxypropyl)-L-lysine:NAD+ oxidoreductase (L-lysine-forming) (r0690)
   2-oxoglutarate + L-lysine + NADH ⇌ H2O + NAD(+) + L-saccharopine  (cytosol)
   Genes: Pc18g01240 or Pc22g05800

432. D-glucitol:NAD+ 2-oxidoreductase (r0188)
   NAD(+) + D-sorbitol → D-fructose + NADH  (cytosol)
   Genes: Pc12g02470 or Pc16g10230 or Pc16g10990 or Pc21g11540 or Pc21g19650

433. ATP:D-fructose 6-phosphotransferase (r0179)
   ATP + D-fructose → ADP + beta-D-fructofuranose 6-phosphate  (cytosol)
   Genes: Pc20g13040 or Pc22g08480 or Pc21g02550 or Pc21g20770

434. D-galactose:NAD+ 1-oxidoreductase (r0236)
   D-galactose + NAD(+) ⇌ D-galactono-1,4-lactone + NADH  (cytosol)

435. D-galactono-1,4-lactone hydroxyacylhydrolase (r0237)
   D-galactono-1,4-lactone + H2O ⇌ D-galactonate  (cytosol)
   Genes: Pc16g12050

436. D-galactonate hydro-lyase (r0238)
   2-dehydro-3-deoxy-D-galactonate + H2O ⇌ D-galactonate  (cytosol)
   Genes: Pc12g13310

437. tartrate dehydrogenase (r0108)
   NADH + 2-hydroxy-3-oxosuccinic acid ⇌ NAD(+) + tartrate  (cytosol)
   Genes: Pc16g09060 or Pc22g21480

438. 3-aminopropanal:NAD+ oxidoreductase (r0757)
   3-aminopropanal + H2O + NAD(+) → NADH + beta-alanine  (cytosol)
   Genes: Pc06g00180 or Pc12g13660

439. (R)-pantoate:beta-alanine ligase (AMP-forming) (r0466)
   ATP + (R)-pantoate + beta-alanine → AMP + (R)-pantothenate + diphosphate  (cytosol)

440. ATP:pantothenate 4'-phosphotransferase (r0463)
   ATP + (R)-pantothenate → (R)-4'-phosphopantothenate + ADP  (cytosol)
   Genes: Pc20g02220

441. (R)-4'-Phosphopantothenate:L-cysteine ligase (r0468)
   (R)-4'-phosphopantothenate + CTP + L-cysteine → N-((R)-4'-phosphopantothenoyl)-L-cysteine + CMP + diphosphate  (cytosol)
   Genes: Pc20g02180

442. N-[(R)-4'-phosphopantothenoyl]-L-cysteine carboxy-lyase (r0469)
   N-((R)-4'-phosphopantothenoyl)-L-cysteine → pantetheine 4'-phosphate + CO2  (cytosol)
   Genes: Pc20g02180

443. ATP:pantetheine-4'-phosphate adenylyltransferase (r0467)
   pantetheine 4'-phosphate + ATP → dephospho-CoA + diphosphate  (cytosol)
   Genes: Pc16g07680

444. ATP:dephospho-CoA 3'-phosphotransferase (r0464)
   ATP + dephospho-CoA → ADP + CoA  (cytosol)
   Genes: Pc21g14640

445. 4-aminobutanal:NAD+ 1-oxidoreductase (r0755)
   4-aminobutanal + H2O + NAD(+) → gamma-aminobutyrate + NADH  (cytosol)
   Genes: Pc06g00180 or Pc12g13660 or Pc14g01040 or Pc14g01080 or Pc16g05830 or Pc20g02350 or Pc21g22810

446. phenylacetaldehyde:NAD+ oxidoreductase (r0746)
   H2O + NAD(+) + phenylacetaldehyde ⇌ NADH + phenylacetate  (cytosol)
   Genes: Pc22g03630

447. phenylacetate 2-hydroxylase (r0748)
   NADPH + O2 + phenylacetate → 2-hydroxyphenylacetate + H2O + NADP(+)  (cytosol)
   Genes: Pc21g14280 or Pc16g01770

448. 2-hydroxyphenylacetate hydroxylase (r0751)
   2-hydroxyphenylacetate + NADH + O2 → H2O + homogentisate + NAD(+)  (cytosol)

449. homogentisate:oxygen 1,2-oxidoreductase (decyclizing) (r0720)
   homogentisate + O2 → 4-maleylacetoacetate  (cytosol)
   Genes: Pc12g09040 or Pc21g22500

450. maleylacetoacetate isomerase (r0721)
   4-maleylacetoacetate ⇌ 4-fumarylacetoacetate  (cytosol)
   Genes: Pc12g09020

451. 4-fumarylacetoacetate fumarylhydrolase (r0722)
   4-fumarylacetoacetate + H2O → acetoacetate + fumarate  (cytosol)
   Genes: Pc12g09030 or Pc12g14070

452. acetoacetate:CoA ligase (AMP-forming) (r0080)
   acetoacetate + ATP + CoA → acetoacetyl-CoA + AMP + diphosphate  (cytosol)
   Genes: Pc13g10810 or Pc22g00960

453. acetyl-CoA:acetyl-CoA C-acetyltransferase (r1136)
   acetoacetyl-CoA + CoA ⇌ 2 acetyl-CoA  (cytosol)
   Genes: Pc22g00420

454. diamine transaminase (r0727)
   acetyl-CoA + spermidine → N1-acetylspermidine + CoA  (cytosol)
   Genes: Pc22g13650

455. polyamine oxidase (r0728)
   N1-acetylspermidine + H2O + O2 → 3-aminopropanal + N-acetylputrescine + H2O2  (cytosol)
   Genes: Pc12g08750 or Pc18g02250

456. polyamine oxidase (r0729)
   N-acetylputrescine + O2 → 3-aminopropanal + 4-aminobutanal + H2O2  (cytosol)
   Genes: Pc12g08750 or Pc18g02250

457. acetyl-CoA:acetoacetyl-CoA C-acetyltransferase (thioester-hydrolysing, carboxymethyl-forming) (r1137)
   CoA + (S)-3-hydroxy-3-methylglutaryl-CoA ⇌ acetoacetyl-CoA + acetyl-CoA + H2O  (cytosol)
   Genes: Pc12g01730 or Pc18g01450

458. acetyl-CoA hydrolase (r0055)
   acetyl-CoA + H2O → acetate + CoA  (cytosol)
   Genes: Pc12g03130

459. N6-(1,2-dicarboxyethyl)AMP AMP-lyase (fumarate-forming) (r0350)
   AMP + fumarate ⇌ N6-(1,2-dicarboxyethyl)-AMP  (cytosol)
   Genes: Pc20g14240

460. glyceraldehyde-3-phosphate dehydrogenase (r0012)
   NAD(+) + phosphate + D-glyceraldehyde 3-phosphate ⇌ 3-phospho-D-glyceroyl phosphate + NADH  (cytosol)
   Genes: Pc21g14560

461. phenylethylalcohol:NAD+ oxidoreductase (r0731)
   NAD(+) + 2-phenylethanol ⇌ NADH + phenylacetaldehyde  (cytosol)
   Genes: Pc21g09380 or Pc22g23540

462. L-histidinol:NAD+ oxidoreductase (r0647)
   H2O + L-histidinol + 2 NAD(+) → L-histidine + 2 NADH  (cytosol)
   Genes: Pc16g14140

463. S-adenosyl-L-methionine:L-histidine N-methyltransferase (r0641)
   L-histidine + S-adenosyl-L-methionine → N(pi)-methyl-L-histidine + S-adenosyl-L-homocysteine  (cytosol)
   Genes: Pc13g02720 or Pc13g09980 or Pc21g07220

464. (S)-malate:NAD+ oxidoreductase (decarboxylating) (r0060)
   (S)-malate + NAD(+) → CO2 + NADH + pyruvate  (cytosol)
   Genes: Pc21g20250

465. pyruvate carboxy-lyase (acetaldehyde-forming) (r0046)
   pyruvate → acetaldehyde + CO2  (cytosol)
   Genes: Pc13g09300 or Pc16g13320 or Pc18g01490 or Pc13g12760

466. (S)-malate:NAD+ oxidoreductase (r0099)
   (S)-malate + NAD(+) ⇌ NADH + oxaloacetate  (cytosol)
   Genes: Pc21g22090

467. prephenate:NAD+ oxidoreductase(decarboxylating) (r0714)
   NAD(+) + prephenate → 3-(4-hydroxyphenyl)pyruvate + CO2 + NADH  (cytosol)
   Genes: Pc22g20660

468. 4-hydroxyphenylpyruvate:oxygen oxidoreductase (hydroxylating,decarboxylating) (r0719)
   3-(4-hydroxyphenyl)pyruvate + O2 → CO2 + homogentisate  (cytosol)
   Genes: Pc12g13180 or Pc13g08330 or Pc12g09060 or Pc22g07130

469. L-tyrosine:2-oxoglutarate aminotransferase (r0718)
   2-oxoglutarate + L-tyrosine ⇌ 3-(4-hydroxyphenyl)pyruvate + L-glutamate  (cytosol)
   Genes: Pc22g05940

470. 5-amino-2-oxopentanoate:2-oxoglutarate aminotransferase (r0644)
   L-glutamate + 3-(imidazol-4-yl)-2-oxopropyl phosphate → 2-oxoglutarate + L-histidinol phosphate  (cytosol)
   Genes: Pc16g12660

471. L-glutamate:NADP+ oxidoreductase (deaminating) (r0553)
   2-oxoglutarate + NADPH + NH3 → L-glutamate + H2O + NADP(+)  (cytosol)
   Genes: Pc22g17560

472. branched chain amino acid aminotransferase (r0650)
   L-glutamate + 4-methyl-2-oxopentanoate ⇌ 2-oxoglutarate + L-leucine  (cytosol)
   Genes: Pc12g12060 or Pc22g16780 or Pc22g20630 or Pc21g10820 or Pc22g22510

473. L-proline,2-oxoglutarate:oxygen oxidoreductase (4-hydroxylating) (r0576)
   2-oxoglutarate + O2 + L-proline → CO2 + trans-4-hydroxy-L-proline + succinate  (cytosol)
   Genes: Pc18g00410

474. taurine, 2-oxoglutarate:O2 oxidoreductase (sulfite-forming) (r0744)
   2-oxoglutarate + O2 + taurine → aminoacetaldehyde + CO2 + sulfite + succinate  (cytosol)
   Genes: Pc21g06600 or Pc20g01290 or Pc20g06210

475. hydrogen-sulfide:NADP+ oxidoreductase (r1149)
   sulfite + 3 NADPH → 3 H2O + H2S + 3 NADP(+)  (cytosol)
   Genes: Pc21g02880

476. O-succinyl-L-homoserine succinate-lyase (adding hydrogen sulfide) (r0604)
   H2S + O-succinyl-L-homoserine → L-homocysteine + succinate  (cytosol)
   Genes: Pc20g08350

477. L-serine hydro-lyase (adding homocysteine; L-cystathionine-forming) (r0632)
   L-homocysteine + L-serine → H2O + L-cystathionine  (cytosol)
   Genes: Pc13g05320

478. 3-oxoacyl-[acyl-carrier-protein] reductase (r0892)
   3-oxoheptanoyl-[acp] + NADPH ⇌ 3-hydroxyheptanoyl-[acp] + NADP(+)  (cytosol)
   Genes: Pc16g05150 or Pc16g12960 or Pc21g10840 or Pc21g17680 or Pc21g20220 or Pc21g21810

479. 3-hydroxypalmitoyl-[acyl-carrier-protein] dehydratase (r0893)
   3-hydroxyheptanoyl-[acp] ⇌ trans-hept-2-enoyl-[acp] + H2O  (cytosol)
   Genes: Pc14g00740

480. enoyl-ACP reductase (r0894)
   trans-hept-2-enoyl-[acp] + NADPH ⇌ heptanoyl-[acp] + NADP(+)  (cytosol)
   Genes: Pc14g00740

481. acyl-ACP-hydrolase (r1108)
   heptanoyl-[acp] + H2O → acyl-carrier protein + heptanoate  (cytosol)
   Genes: Pc14g00740 or Pc21g10870

482. long-chain-fatty-acid-CoA ligase (r1027)
   ATP + heptanoate + CoA → AMP + heptanoyl-CoA + diphosphate  (cytosol)
   Genes: Pc22g19950 or Pc21g09470 or Pc21g23730

483. carnitine O-acetyltransferase (r1029)
   heptanoyl-CoA + carnitine ⇌ heptanoylcarnitine + CoA  (cytosol)
   Genes: Pc13g13280

484. isocitrate:NADP+ oxidoreductase (decarboxylating) (r0090)
   isocitrate + NADP(+) → 2-oxoglutarate + CO2 + NADPH  (cytosol)
   Genes: Pc20g03610

485. L-kynurenine:2-oxoglutarate aminotransferase (r0730)
   2-oxoglutarate + L-kynurenine → 4-(2-Aminophenyl)-2,4-dioxobutanoate + L-glutamate  (cytosol)
   Genes: Pc22g06360

486. L-phenylalanine:2-oxoglutarate aminotransferase (r0717)
   2-oxoglutarate + L-phenylalanine ⇌ L-glutamate + keto-phenylpyruvate  (cytosol)
   Genes: Pc12g11860 or Pc22g05940

487. phenylpyruvate carboxy-lyase (phenylacetaldehyde-forming) (r0750)
   keto-phenylpyruvate → CO2 + phenylacetaldehyde  (cytosol)
   Genes: Pc13g09300 or Pc16g13320

488. conversion between NADP(+) and NADPH (freeNADPH)
   NADP(+) → NADPH  (cytosol) Closed in the default model.

489. (R)-mevalonate:NADP+ oxidoreductase (CoA acylating) (r1138)
   CoA + (R)-mevalonate + 2 NADP(+) ⇌ (S)-3-hydroxy-3-methylglutaryl-CoA + 2 NADPH  (cytosol)
   Genes: Pc18g05230 or Pc16g05060

490. enoyl-ACP reductase (r0869)
   nonanoyl-[acp] + NADP(+) ⇌ trans-non-2-enoyl-[acp] + NADPH  (cytosol)
   Genes: Pc14g00740

491. 3-hydroxypalmitoyl-[acyl-carrier-protein] dehydratase (r0868)
   3-hydroxynonanoyl-[acp] ⇌ trans-non-2-enoyl-[acp] + H2O  (cytosol)
   Genes: Pc14g00740

492. prephenate:NADP+ oxidoreductase(decarboxylating) (r0715)
   NADP(+) + prephenate → 3-(4-hydroxyphenyl)pyruvate + CO2 + NADPH  (cytosol)
   Genes: Pc22g20660

493. 3-oxoacyl-[acyl-carrier-protein] reductase (r0860)
   3-oxostearoyl-[acp] + NADPH ⇌ 3-hydroxystearoyl-[acp] + NADP(+)  (cytosol)
   Genes: Pc16g05150 or Pc16g12960 or Pc21g10840 or Pc21g17680 or Pc21g20220 or Pc21g21810

494. 3-oxoacyl-[acyl-carrier-protein] reductase (r0879)
   3-oxopentadecanoyl-[acp] + NADPH ⇌ 3-hydroxypentadecanoyl-[acp] + NADP(+)  (cytosol)
   Genes: Pc16g05150 or Pc16g12960 or Pc21g10840 or Pc21g17680 or Pc21g20220 or Pc21g21810

495. (S)-malate:NADP+ oxidoreductase(oxaloacetate-decarboxylating) (r0059)
   (S)-malate + NADP(+) → CO2 + NADPH + pyruvate  (cytosol)
   Genes: Pc21g20250

496. sulfite:oxygen oxidoreductase (r1156)
   H2O + sulfite + O2 → H2O2 + sulfate  (cytosol)

497. ADP:sulfate adenylyltransferase (r1155)
   5'-adenylyl sulfate + phosphate ⇌ ADP + sulfate  (cytosol)
   Genes: Pc20g10400

498. ATP:sulfate adenylyltransferase (r1151)
   ATP + sulfate → 5'-adenylyl sulfate + diphosphate  (cytosol)
   Genes: Pc20g07710

499. ATP:adenylylsulfate 3'-phosphotransferase (r1147)
   5'-adenylyl sulfate + ATP → ADP + 3'-phospho-5'-adenylyl sulfate  (cytosol)
   Genes: Pc13g08270

500. adenosine 3',5'-bisphosphate,sulfite:oxidized-thioredoxin oxidoreductase (3'-phosphoadenosine-5'-phosphosulfate -forming) (r1148)
   3'-phospho-5'-adenylyl sulfate + thioredoxin dithiol → sulfite + thioredoxin disulfide + adenosine 3',5'-bisphosphate  (cytosol)
   Genes: Pc20g03220

501. sulfur dioxygenase (r1154)
   H2O + O2 + sulfur ⇌ sulfite  (cytosol)
   Genes: Pc13g05900

502. NADPH:oxidized-thioredoxin oxidoreductase (r0419)
   NADPH + thioredoxin disulfide → NADP(+) + thioredoxin dithiol  (cytosol)
   Genes: Pc22g02940

503. ribonucleoside-triphosphate reductase (r0434)
   CTP + thioredoxin dithiol → dCTP + H2O + thioredoxin disulfide  (cytosol)
   Genes: Pc21g07530

504. ATP:dCDP phosphotransferase (r0446)
   ADP + dCTP ⇌ ATP + dCDP  (cytosol)
   Genes: Pc21g15880

505. ATP:dCMP phosphotransferase (r0438)
   ADP + dCDP ⇌ ATP + dCMP  (cytosol)
   Genes: Pc21g04870

506. 2'-deoxycytidine 5'-monophosphate phosphohydrolase (r0429)
   dCMP + H2O → deoxycytidine + phosphate  (cytosol)
   Genes: Pc22g00320

507. ribonucleoside-triphosphate reductase (r0435)
   thioredoxin dithiol + UTP → dUTP + H2O + thioredoxin disulfide  (cytosol)
   Genes: Pc21g07530

508. ATP:dUDP phosphotransferase (r0445)
   ADP + dUTP ⇌ ATP + dUDP  (cytosol)
   Genes: Pc21g15880

509. dUTP nucleotidohydrolase (r0448)
   dUTP + H2O → dUMP + diphosphate  (cytosol)
   Genes: Pc22g25560

510. 2'-deoxyuridine 5'-monophosphate phosphohydrolase (r0427)
   dUMP + H2O → deoxyuridine + phosphate  (cytosol)
   Genes: Pc22g00320

511. 5,10-methylenetetrahydrofolate:dUMP C-methyltransferase (r0420)
   dUMP + 5,10-methylenetetrahydrofolate → dihydrofolate + dTMP  (cytosol)
   Genes: Pc13g06460

512. ATP:dTMP phosphotransferase (r0437)
   ADP + dTDP ⇌ ATP + dTMP  (cytosol)
   Genes: Pc21g15930

513. thymidylate 5'-phosphohydrolase (r0428)
   dTMP + H2O → thymidine + phosphate  (cytosol)
   Genes: Pc22g00320

514. thymidine:phosphate deoxy-alpha-D-ribosyltransferase (r0407)
   2-deoxyribose 1-phosphate + thymine ⇌ thymidine + phosphate  (cytosol)
   Genes: Pc12g04650

515. ribonucleoside-triphosphate reductase (r0432)
   ATP + thioredoxin dithiol → dATP + H2O + thioredoxin disulfide  (cytosol)
   Genes: Pc21g07530

516. ATP diphosphate-lyase (cyclizing; 3',5'-cyclic-AMP-forming) (r0338)
   dATP → diphosphate + 3',5'-cyclic dAMP  (cytosol)
   Genes: Pc12g11480

517. 35-cyclic nucleotide phosphodiesterase (r0354)
   H2O + 3',5'-cyclic dAMP → dAMP  (cytosol)
   Genes: Pc16g10380 or Pc16g13410

518. ATP:dAMP phosphotransferase (r0379)
   ADP + dADP ⇌ ATP + dAMP  (cytosol)
   Genes: Pc12g05310 or Pc13g03220

519. 2'-deoxyadenosine 5'-monophosphate phosphohydrolase (r0385)
   dAMP + H2O → deoxyadenosine + phosphate  (cytosol)
   Genes: Pc22g00320

520. deoxyadenosine:orthophosphate ribosyltransferase (r0365)
   adenine + 2-deoxyribose 1-phosphate ⇌ deoxyadenosine + phosphate  (cytosol)
   Genes: Pc12g04650

521. deoxyadenosine aminohydrolase (r0396)
   deoxyadenosine + H2O → deoxyinosine + NH3  (cytosol)
   Genes: Pc13g10630

522. deoxyinosine:orthophosphate ribosyltransferase (r0364)
   2-deoxyribose 1-phosphate + hypoxanthine ⇌ deoxyinosine + phosphate  (cytosol)
   Genes: Pc12g04650

523. guanylate kinase (r0403)
   dADP + GDP ⇌ dATP + GMP  (cytosol)
   Genes: Pc16g01830 or Pc16g01840

524. ATP:dADP phosphotransferase (r0398)
   ATP + dADP ⇌ ADP + dATP  (cytosol)
   Genes: Pc21g15880

525. ATP:GMP phosphotransferase (r0401)
   ATP + GMP ⇌ ADP + GDP  (cytosol)
   Genes: Pc16g01830 or Pc16g01840

526. guanosine 5'-monophosphate phosphohydrolase (r0388)
   GMP + H2O → guanosine + phosphate  (cytosol)
   Genes: Pc22g00320

527. guanosine:orthophosphate ribosyltransferase (r0370)
   guanine + D-ribose 1-phosphate ⇌ guanosine + phosphate  (cytosol)
   Genes: Pc12g04650

528. ATP:guanosine 5'-phosphotransferase (r0382)
   ATP + guanosine → ADP + GMP  (cytosol)
   Genes: Pc21g17460

529. ribonucleoside-triphosphate reductase (r0433)
   GTP + thioredoxin dithiol → dGTP + H2O + thioredoxin disulfide  (cytosol)
   Genes: Pc21g07530

530. ATP:dGDP phosphotransferase (r0397)
   ATP + dGDP ⇌ ADP + dGTP  (cytosol)
   Genes: Pc21g15880

531. nucleoside triphosphatase (r0408)
   dGTP + 3 H2O → deoxyguanosine + 3 phosphate  (cytosol)
   Genes: Pc20g13780

532. deoxyguanosine:orthophosphate ribosyltransferase (r0366)
   2-deoxyribose 1-phosphate + guanine ⇌ deoxyguanosine + phosphate  (cytosol)
   Genes: Pc12g04650

533. 2'-deoxycytidine diphosphate:oxidized-thioredoxin 2'-oxidoreductase (r0393)
   CDP + thioredoxin dithiol → dCDP + H2O + thioredoxin disulfide  (cytosol)
   Genes: Pc22g17720

534. 2'-deoxyguanosine 5'-diphosphate:oxidized-thioredoxin 2'-oxidoreductase (r0392)
   GDP + thioredoxin dithiol → dGDP + H2O + thioredoxin disulfide  (cytosol)
   Genes: Pc22g17720

535. ATP:dGMP phosphotransferase (r0402)
   ADP + dGDP ⇌ ATP + dGMP  (cytosol)
   Genes: Pc16g01830 or Pc16g01840

536. 2'-deoxyguanosine 5'-monophosphate phosphohydrolase (r0386)
   dGMP + H2O → deoxyguanosine + phosphate  (cytosol)
   Genes: Pc22g00320

537. 2'-deoxyadenosine 5'-diphosphate:oxidized-thioredoxin 2'-oxidoreductase (r0391)
   ADP + thioredoxin dithiol → dADP + H2O + thioredoxin disulfide  (cytosol)
   Genes: Pc22g17720

538. 2'-deoxyuridine 5'-diphosphate:oxidized-thioredoxin 2'-oxidoreductase (r0394)
   thioredoxin dithiol + UDP → dUDP + H2O + thioredoxin disulfide  (cytosol)
   Genes: Pc22g17720

539. 3'-phosphoadenylyl-sulfate:choline sulfotransferase (r1153)
   choline + 3'-phospho-5'-adenylyl sulfate ⇌ choline sulfate + adenosine 3',5'-bisphosphate  (cytosol)

540. choline sulfate sulfohydrolase (r1152)
   choline sulfate + H2O → choline + sulfate  (cytosol)
   Genes: Pc22g01020

541. adenosine 3',5'-bisphosphate 3'-phosphohydrolase (r1150)
   H2O + adenosine 3',5'-bisphosphate → AMP + phosphate  (cytosol)
   Genes: Pc12g08170

542. L-histidinol-phosphate phosphohydrolase (r0645)
   H2O + L-histidinol phosphate → L-histidinol + phosphate  (cytosol)
   Genes: Pc13g06120

543. 3-isopropylmalate dehydrogenase (r0661)
   3-isopropylmalate + NAD(+) ⇌ NADH + (2S)-2-isopropyl-3-oxosuccinate  (cytosol)
   Genes: Pc16g13350 or Pc22g00840

544. spontaneous conversion (r0649)
   (2S)-2-isopropyl-3-oxosuccinate → CO2 + 4-methyl-2-oxopentanoate  (cytosol)

545. (S)-lactaldehyde:NAD+ oxidoreductase (r0047)
   H2O + lactaldehyde + NAD(+) → (R)-lactate + NADH  (cytosol)
   Genes: Pc06g00180 or Pc12g13660 or Pc14g01040 or Pc14g01080 or Pc16g05830 or Pc20g02350 or Pc21g22810

546. glycolaldehyde:NAD+ oxidoreductase (r0048)
   glycolaldehyde + H2O + NAD(+) ⇌ glycolate + NADH  (cytosol)
   Genes: Pc06g00180 or Pc12g13660 or Pc14g01040 or Pc14g01080 or Pc16g05830 or Pc20g02350 or Pc21g22810

547. ATP:NAD+ 2'-phosphotransferase (r0458)
   ATP + NAD(+) → ADP + NADP(+)  (cytosol)
   Genes: Pc20g05800 or Pc21g08600

548. NAD-dependent alcohol dehydrogenase (r0057)
   methanol + NAD(+) ⇌ formaldehyde + NADH  (cytosol)
   Genes: Pc21g09020 or Pc12g07100 or Pc21g22820 or Pc12g13440 or Pc16g03140 or Pc22g24580 or Pc22g13390 or Pc13g07960 or Pc12g10630 or Pc12g06930

549. 3-dehydroquinate hydro-lyase (r0695)
   3-dehydroquinate → 3-dehydroshikimate + H2O  (cytosol)
   Genes: Pc16g12160

550. shikimate:NADP+ 3-oxidoreductase (r0696)
   3-dehydroshikimate + NADPH → NADP(+) + shikimate  (cytosol)
   Genes: Pc16g12160

551. ATP:shikimate 3-phosphotransferase (r0698)
   ATP + shikimate → ADP + shikimate 3-phosphate  (cytosol)
   Genes: Pc16g12160

552. fructose-bisphosphate aldolase (r0010)
   beta-D-fructofuranose 1,6-bisphosphate ⇌ D-glyceraldehyde 3-phosphate + glycerone phosphate  (cytosol)
   Genes: Pc18g01220 or Pc20g09750 or Pc21g09930

553. D-tagatose 1,6-bisphosphate D-glyceraldehyde-3-phosphate-lyase (glycerone-phosphate-forming) (r0234)
   D-glyceraldehyde 3-phosphate + glycerone phosphate ⇌ D-tagatofuranose 1,6-bisphosphate  (cytosol)
   Genes: Pc21g09930 or Pc20g09750

554. ATP:D-tagatose-6-phosphate 1-phosphotransferase (r0235)
   ADP + D-tagatofuranose 1,6-bisphosphate ⇌ ATP + tagatose 6-phosphate  (cytosol)
   Genes: Pc12g13500

555. D-glyceraldehyde-3-phosphate aldose-ketose-isomerase (r0011)
   D-glyceraldehyde 3-phosphate ⇌ glycerone phosphate  (cytosol)
   Genes: Pc22g21430 or Pc21g03400

556. sn-glycerol-3-phosphate:NAD+ 2-oxidoreductase (r0308)
   NADH + glycerone phosphate → glycerol monophosphate + NAD(+)  (cytosol)
   Genes: Pc20g06370 or Pc22g22110